Neisseria gonorrhoeae FA 1090 SEED model (ModelSEED/ProjectNotebooks): Fatty Acid Biosynthesis FASII
Organism: Neisseria gonorrhoeae FA 1090
33 reactions and 12 genes.

1. (3R)-3-Hydroxydecanoyl-[acyl-carrier-protein]:NADP+ oxidoreductase (rxn05338), EC 1.1.1.100
   NADP + (R)-3-Hydroxydecanoyl-[acyl-carrier protein] <=> NADPH + H+ + 3-oxodecanoyl-acp  (cytosol)
   Genes: peg.1503

2. (3R)-3-Hydroxybutanoyl-[acyl-carrier-protein] hydro-lyase (rxn05333), EC 2.3.1.85
   (R)-3-Hydroxydecanoyl-[acyl-carrier protein] <=> H2O + (2E)-Decenoyl-[acp]  (cytosol)
   Genes: peg.1387

3. Decanoyl-[acyl-carrier protein]:malonyl-CoA (rxn05327), EC 1.3.1.9
   NADH + H+ + (2E)-Decenoyl-[acp] => NAD + Decanoyl-ACP  (cytosol)
   Genes: peg.1807

4. Decanoyl-[acyl-carrier protein]:malonyl-[acyl-carrier-protein] (rxn05348), EC 2.3.1.41
   H+ + Decanoyl-ACP + Malonyl-acyl-carrierprotein- => CO2 + 3-oxododecanoyl-acp + ACP  (cytosol)
   Genes: peg.1313 and peg.1553

5. (3R)-3-Hydroxydodecanoyl-[acyl-carrier-protein]:NADP+ oxidoreductase (rxn05340), EC 1.1.1.100
   NADP + D-3-Hydroxydodecanoyl-[acp] <=> NADPH + H+ + 3-oxododecanoyl-acp  (cytosol)
   Genes: peg.1503

6. CoA:apo-[acyl-carrier-protein] pantetheinephosphotransferase (rxn06023), EC 2.7.8.7
   CoA + apo-ACP <=> Adenosine 3-5-bisphosphate + ACP  (cytosol)
   Genes: peg.1524

7. acetyl-CoA:[acyl-carrier-protein] S-acetyltransferase (rxn05349), EC 2.3.1.38
   Acetyl-CoA + ACP <=> CoA + Acetyl-ACP  (cytosol)
   Genes: peg.1313 and peg.1553

8. Acyl-[acyl-carrier-protein]:malonyl-[acyl-carrier-protein] (rxn05347), EC 2.3.1.41
   H+ + Malonyl-acyl-carrierprotein- + Acetyl-ACP => CO2 + Acetoacetyl-ACP + ACP  (cytosol)
   Genes: peg.1313 and peg.1553

9. (3R)-3-Hydroxybutanoyl-[acyl-carrier protein]:NADP+ oxidoreductase (rxn05339), EC 1.1.1.100
   NADP + (R)-3-Hydroxybutanoyl-[acyl-carrier protein] <=> NADPH + H+ + Acetoacetyl-ACP  (cytosol)
   Genes: peg.1503

10. malonyl-ACP:[acyl-carrier-protein] transferase (rxn05465), EC 2.3.1.0
   Malonyl-CoA + ACP <=> CoA + Malonyl-acyl-carrierprotein-  (cytosol)
   Genes: peg.1551

11. butyryl-[acyl-carrier protein]:malonyl-[acyl-carrier-protein] (rxn05346), EC 2.3.1.41
   H+ + Butyryl-ACP + Malonyl-acyl-carrierprotein- => CO2 + 3-Oxohexanoyl-[acp] + ACP  (cytosol)
   Genes: peg.1313 and peg.1553

12. (3R)-3-Hydroxyhexanoyl-[acyl-carrier-protein]:NADP+ oxidoreductase (rxn05337), EC 1.1.1.100
   NADP + D-3-Hydroxyhexanoyl-[acp] <=> NADPH + H+ + 3-Oxohexanoyl-[acp]  (cytosol)
   Genes: peg.1503

13. Tetradecanoyl-[acyl-carrier protein]:malonyl-[acyl-carrier-protein] (rxn05344), EC 2.3.1.41
   H+ + Myristoyl-ACP + Malonyl-acyl-carrierprotein- => CO2 + 3-oxohexadecanoyl-acp + ACP  (cytosol)
   Genes: peg.1313 and peg.1553

14. (3R)-3-Hydroxypalmitoyl-[acyl-carrier-protein]:NADP+ oxidoreductase (rxn05336), EC 1.1.1.100
   NADP + R-3-hydroxypalmitoyl-acyl-carrierprotein- <=> NADPH + H+ + 3-oxohexadecanoyl-acp  (cytosol)
   Genes: peg.1503

15. hexanoyl-[acyl-carrier protein]:malonyl-[acyl-carrier-protein] (rxn05350), EC 2.3.1.41
   H+ + Hexanoyl-ACP + Malonyl-acyl-carrierprotein- => CO2 + 3-oxooctanoyl-acp + ACP  (cytosol)
   Genes: peg.1313 and peg.1553

16. (3R)-3-Hydroxyoctanoyl-[acyl-carrier-protein]:NADP+ oxidoreductase (rxn05341), EC 1.1.1.100
   NADP + (R)-3-Hydroxyoctanoyl-[acyl-carrier protein] <=> NADPH + H+ + 3-oxooctanoyl-acp  (cytosol)
   Genes: peg.1503

17. dodecanoyl-[acyl-carrier-protein]:malonyl-[acyl-carrier-protein] (rxn05345), EC 2.3.1.41
   H+ + Dodecanoyl-ACP + Malonyl-acyl-carrierprotein- => CO2 + 3-oxotetradecanoyl-acp + ACP  (cytosol)
   Genes: peg.1313 and peg.1553

18. (3R)-3-Hydroxytetradecanoyl-[acyl-carrier-protein]:NADP+ (rxn05342), EC 1.1.1.100
   NADP + HMA <=> NADPH + H+ + 3-oxotetradecanoyl-acp  (cytosol)
   Genes: peg.1503

19. Octanoyl-[acyl-carrier protein]:malonyl-[acyl-carrier-protein] (rxn05343), EC 2.3.1.41
   H+ + Octanoyl-ACP + Malonyl-acyl-carrierprotein- => CO2 + 3-oxodecanoyl-acp + ACP  (cytosol)
   Genes: peg.1313 and peg.1553

20. (3R)-3-Hydroxybutanoyl-[acyl-carrier-protein] hydro-lyase (rxn05330), EC 2.3.1.85
   D-3-Hydroxyhexanoyl-[acp] <=> H2O + (2E)-Hexenoyl-[acp]  (cytosol)
   Genes: peg.1387

21. Hexanoyl-[acyl-carrier protein]:malonyl-CoA (rxn05326), EC 1.3.1.9
   NADH + H+ + (2E)-Hexenoyl-[acp] => NAD + Hexanoyl-ACP  (cytosol)
   Genes: peg.1807

22. (3R)-3-Hydroxypalmitoyl-[acyl-carrier-protein] hydro-lyase (rxn05332), EC 2.3.1.85
   R-3-hydroxypalmitoyl-acyl-carrierprotein- <=> H2O + (2E)-Hexadecenoyl-[acp]  (cytosol)
   Genes: peg.1387

23. Hexadecanoyl-[acyl-carrier protein]:malonyl-CoA (rxn05328), EC 1.3.1.9
   NADH + H+ + (2E)-Hexadecenoyl-[acp] => NAD + hexadecanoyl-acp  (cytosol)
   Genes: peg.1807

24. (3R)-3-Hydroxybutanoyl-[acyl-carrier-protein] hydro-lyase (rxn05329), EC 4.2.1.58
   (R)-3-Hydroxybutanoyl-[acyl-carrier protein] <=> H2O + But-2-enoyl-[acyl-carrier protein]  (cytosol)
   Genes: peg.1387

25. Butyryl-[acyl-carrier protein]:malonyl-CoA (rxn05322), EC 1.3.1.9
   NADH + H+ + But-2-enoyl-[acyl-carrier protein] => NAD + Butyryl-ACP  (cytosol)
   Genes: peg.1807

26. (3R)-3-Hydroxypalmitoyl-[acyl-carrier-protein] hydro-lyase (rxn05335), EC 2.3.1.85
   HMA <=> H2O + (2E)-Tetradecenoyl-[acp]  (cytosol)
   Genes: peg.1387

27. Tetradecanoyl-[acyl-carrier protein]:malonyl-CoA (rxn05323), EC 1.3.1.9
   NADH + H+ + (2E)-Tetradecenoyl-[acp] => NAD + Myristoyl-ACP  (cytosol)
   Genes: peg.1807

28. (3R)-3-Hydroxybutanoyl-[acyl-carrier-protein] hydro-lyase (rxn05334), EC 2.3.1.85
   (R)-3-Hydroxyoctanoyl-[acyl-carrier protein] <=> H2O + (2E)-Octenoyl-[acp]  (cytosol)
   Genes: peg.1387

29. Octanoyl-[acyl-carrier protein]:malonyl-CoA (rxn05325), EC 1.3.1.9
   NADH + H+ + (2E)-Octenoyl-[acp] => NAD + Octanoyl-ACP  (cytosol)
   Genes: peg.1807

30. (3R)-3-Hydroxybutanoyl-[acyl-carrier-protein] hydro-lyase (rxn05331), EC 2.3.1.85
   D-3-Hydroxydodecanoyl-[acp] <=> H2O + (2E)-Dodecenoyl-[acp]  (cytosol)
   Genes: peg.1387

31. Dodecanoyl-[acyl-carrier protein]:malonyl-CoA (rxn05324), EC 1.3.1.9
   NADH + H+ + (2E)-Dodecenoyl-[acp] => NAD + Dodecanoyl-ACP  (cytosol)
   Genes: peg.1807

32. Acetyl-CoA:carbon-dioxide ligase (ADP-forming) (rxn06673), EC 6.4.1.2
   Acetyl-CoA + Carboxybiotin-carboxyl-carrier protein <=> Malonyl-CoA + Holo-[carboxylase]  (cytosol)
   Genes: peg.116 and peg.369

33. biotin-carboxyl-carrier-protein:carbon-dioxide ligase (ADP-forming) (rxn06672), EC 6.3.4.14
   ATP + H2CO3 + Holo-[carboxylase] <=> ADP + Phosphate + H+ + Carboxybiotin-carboxyl-carrier protein  (cytosol)
   Genes: peg.1872 and peg.701 and peg.702